# Cardiolipin Biosynthesis CL(i-12:0/i-18:0/18:2(9Z,11Z)/a-25:0)[rac] (PW480265)

Organism: Homo sapiens
Category: Metabolic

## Summary
Cardiolipin (CL) is an important component of the inner mitochondrial membrane where it constitutes about 20% of the total lipid composition. It is essential for the optimal function of numerous enzymes that are involved in mitochondrial energy metabolism (Wikipedia). Cardiolipin biosynthesis occurs mainly in the mitochondria, but there also exists an alternative synthesis route for CDP-diacylglycerol that takes place in the endoplasmic reticulum. This second route may supplement this pathway. All membrane-localized enzymes are coloured dark green in the image. First, dihydroxyacetone phosphate (or glycerone phosphate) from glycolysis is used by the cytosolic enzyme glycerol-3-phosphate dehydrogenase [NAD(+)] to synthesize sn-glycerol 3-phosphate. Second, the mitochondrial outer membrane enzyme glycerol-3-phosphate acyltransferase esterifies an acyl-group to the sn-1 position of sn-glycerol 3-phosphate to form 1-acyl-sn-glycerol 3-phosphate (lysophosphatidic acid or LPA). Third, the enzyme 1-acyl-sn-glycerol-3-phosphate acyltransferase converts LPA into phosphatidic acid (PA or 1,2-diacyl-sn-glycerol 3-phosphate) by esterifying an acyl-group to the sn-2 position of the glycerol backbone. PA is then transferred to the inner mitochondrial membrane to continue cardiolipin synthesis. Fourth, magnesium-dependent phosphatidate cytidylyltransferase catalyzes the conversion of PA into CDP-diacylglycerol. Fifth, CDP-diacylglycerol--glycerol-3-phosphate 3-phosphatidyltransferase synthesizes phosphatidylglycerophosphate (PGP). Sixth, phosphatidylglycerophosphatase and protein-tyrosine phosphatase dephosphorylates PGP to form phosphatidylglycerol (PG). Last, cardiolipin synthase catalyzes the synthesis of cardiolipin by transferring a phosphatidyl group from a second CDP-diacylglycerol to PG. It requires a divalent metal cation cofactor.

## Reactions among these elements
1. Dihydroxyacetone phosphate + NADH => Glycerol 3-phosphate + NAD; enzyme: Glycerol-3-phosphate dehydrogenase [NAD(+)], cytoplasmic (GPD1)
2. Isododecanoyl-CoA + Glycerol 3-phosphate => Coenzyme A + LysoPA(i-12:0/0:0); enzyme: Glycerol-3-phosphate acyltransferase (GPAM)
3. LysoPA(i-12:0/0:0) + Isooctadecanoyl-CoA => PA(i-12:0/i-18:0) + Coenzyme A; enzyme: 1-Acyl-sn-glycerol-3-phosphate acyltransferase epsilon (AGPAT5)
4. Cytidine triphosphate + PA(i-12:0/i-18:0) => Pyrophosphate + CDP-DG(i-12:0/i-18:0); enzyme: Phosphatidate cytidylyltransferase 2 (CDS2)
5. CDP-DG(i-12:0/i-18:0) + Glycerol 3-phosphate => PGP(i-12:0/i-18:0) + Cytidine monophosphate; enzyme: CDP-diacylglycerol--glycerol-3-phosphate 3-phosphatidyltransferase, mitochondrial (PGS1)

## Proteins
Glycerol-3-phosphate dehydrogenase [NAD(+)], cytoplasmic (GPD1, P21695); 1-Acyl-sn-glycerol-3-phosphate acyltransferase epsilon (AGPAT5, Q9NUQ2); Phosphatidate cytidylyltransferase 2 (CDS2, O95674); CDP-diacylglycerol--glycerol-3-phosphate 3-phosphatidyltransferase, mitochondrial (PGS1, Q32NB8); Phosphatidylglycerophosphatase and protein-tyrosine phosphatase 1 (PTPMT1, Q8WUK0); Cardiolipin synthase (CRLS1, Q9UJA2); Glycerol-3-phosphate acyltransferase

## Genes in the diagram
GPAM

## Metabolites
CDP-DG(18:2(9Z,11Z)/a-25:0); CDP-DG(i-12:0/i-18:0); Coenzyme A; Cytidine monophosphate; Cytidine triphosphate; Dihydroxyacetone phosphate; Glycerol 3-phosphate; Hydrogen Ion; Isododecanoyl-CoA; Isooctadecanoyl-CoA; LysoPA(i-12:0/0:0); NAD; NADH; PA(i-12:0/i-18:0); PG(16:0/16:0); PGP(i-12:0/i-18:0); Phosphate; Pyrophosphate; Water

## References
PMID 16678169, PMID 21173190, PMID 22409430, PMID 16460752